One subsystem of EMBL GEMs Paenibacillus daejeonensis DSM 15491, a genome-scale metabolic model of Paenibacillus daejeonensis DSM 15491: 13 reactions and 12 genes.
The model file names no subsystems; reactions are grouped by the subsystem or pathway that their identifiers have in BiGG, VMH, KEGG or MetaCyc, so a group may be only a fragment of its pathway.

1. Alpha amylase, EC 3.2.1.1
   Starch => Dextrin  (extracellular space)
   Genes: WP_020620768.1

2. Aldehyde dehydrogenase  aminoacetaldehyde  NAD
   H2O + NAD+ + Aminoacetaldehyde => Glycine + H+ + NADH  (cytosol)

3. Aldehyde dehydrogenase  hexanal  NAD, EC 1.2.1.3, 1.2.1.36, 1.2.1.48
   H2O + NAD+ + Hexanal => 2 H+ + Hexanoate (n-C6:0) + NADH  (cytosol)

4. Arabinose reductase, EC 1.1.1.2, 1.1.1.21
   L-Arabinose + H+ + NADPH <=> NADP+ + L Arabinitol  (cytosol)
   Genes: WP_020619643.1

5. FORAMD, EC 3.5.1.49
   H2O + Formamide => Formate + Ammonium  (cytosol)
   Genes: WP_020617110.1

6. Glyoxalate carboligase, EC 4.1.1.47
   2 Glyoxylate + H+ => CO2 + 2 Hydroxy 3 oxopropanoate  (cytosol)

7. 2 hydroxy 3 oxopropionate reductase  NAD, EC 1.1.1, 1.1.1.60
   (R)-Glycerate + NAD+ <=> H+ + NADH + 2 Hydroxy 3 oxopropanoate  (cytosol)
   Genes: WP_020617063.1

8. Gluconokinase, EC 2.7.1.12
   ATP + D Gluconate => 6-Phospho-D-gluconate + ADP + H+  (cytosol)
   Genes: WP_020619149.1

9. Alpha N arabinofuranosidase
   3 H2O + Alpha L Arabinan => 3 L-Arabinose  (extracellular space)
   Genes: WP_020617497.1 or WP_020621139.1

10. Methyl cis aconitase
   2-Methylcitrate <=> Methylisocitrate  (cytosol)

11. Maltodextrin glucosidase  dextrin
   2 H2O + Dextrin => 2 D-Glucose  (cytosol)
   Genes: WP_020618106.1

12. Salicin 6 phosphate glucohydrolase, EC 3.2.1.86
   H2O + Salicin 6-phosphate => D-Glucose 6-phosphate + 2 Hydroxymethyl phenol  (cytosol)
   Genes: WP_020618417.1

13. Succinate dehydrogenase
   FADH2 [cytosol] + 2 H+ [extracellular space] + Menaquinone 7 [cytosol] => FAD [cytosol] + 2 H+ [cytosol] + Menaquinol 7 [cytosol]
   Genes: WP_020616035.1 and WP_020616036.1 and WP_020616037.1

Subsystem: Carbohydrates and related molecules